mxh2_transposed_filled_constrained (YahyaFarooqi/AntiGEM): Citric Acid Cycle
Organism: Bacillus subtilis subsp. subtilis str. 168
8 reactions and 14 genes.
The model file names no subsystems; reactions are grouped by the subsystem or pathway that their identifiers have in BiGG, VMH, KEGG or MetaCyc, so a group may be only a fragment of its pathway.

reaction | equation | compartment | EC | gene rule | PMID
ACONT: Aconitate hydratase | Citrate → Isocitrate | cytosol | 4.2.1.3 | citB [BSU18000] | -
ICDHyr: Isocitrate dehydrogenase (NADP) | Isocitrate + NADP+ → 2-Oxoglutarate + CO2 + NADPH | cytosol | 1.1.1.42 | icd [BSU29130] | -
AKGDH: 2-Oxogluterate dehydrogenase | 2-Oxoglutarate + CoA + NAD+ → CO2 + NADH + Succinyl-CoA | cytosol | 1.2.1.52, 2.3.1.61, 1.8.1.4, 1.2.4.2 | odhA [BSU19370] and odhB [BSU19360] and pdhD [BSU14610] | -
SUCOAS: Succinyl-CoA synthetase (ADP-forming) | ADP + Phosphate + Succinyl-CoA → ATP + CoA + Succinate | cytosol | 6.2.1.5 | sucC [BSU16090] and sucD [BSU16100] | -
SUCD1: Succinate dehydrogenase | FAD + Succinate → FADH2 + Fumarate | cytosol | 1.3.5.1 | sdhC [BSU28450] and sdhA [BSU28440] and sdhB [BSU28430] | -
FUM: Fumarase | Fumarate + H2O → L-Malate | cytosol | 4.2.1.2 | fumC [BSU33040] | -
MDH: Malate dehydrogenase | L-Malate + NAD+ → H+ + NADH + Oxaloacetate | cytosol | 1.1.1.37, 1.1.1.299 | mdh [BSU29120] | -
CS: Citrate synthase | Acetyl-CoA + H2O + Oxaloacetate → Citrate + CoA + H+ | cytosol | 2.3.3.16, 2.3.3.1, 2.3.3.3 | citA [BSU09440] or citZ [BSU29140] | -

Genes: citB, odhA, odhB, pdhD, citA, citZ, fumC, icd, mdh, sdhC, sdhA, sdhB, sucC, sucD